A KEGG organism pathway
Organism: Oceanotoga sp. DSM 15011 (Prokaryotes > Bacteria > Thermotogota > Oceanotoga)
Genes are placed on KEGG's reference pathway by orthology. The organism may not use every step.
Only part of this genome's gene assignments is listed here. (part 3 of 4)

Further reactions
L-Homocysteine <=> L-Methionine. 5-Methyltetrahydrofolate + L-Homocysteine <=> Tetrahydrofolate + L-Methionine (R00946, EC 2.1.1.13). Catalysed by 5-methyltetrahydrofolate--homocysteine methyltransferase: OF820_01025, OF820_06400.
Oxaloacetate <=> L-Aspartate. L-Aspartate + 2-Oxoglutarate <=> Oxaloacetate + L-Glutamate (R00355, EC 2.6.1.1). Catalysed by aspartate aminotransferase: OF820_12840, aspC (OF820_13285).
Anthraniloyl-CoA <=> 2-Methylquinolin-4-ol. Anthraniloyl-CoA + 2 Malonyl-CoA <=> 2-Methylquinolin-4-ol + 3 CO2 + 3 CoA (R12049, EC 2.3.1.-). Catalysed by acyl carrier protein: OF820_10850.
Pantetheine 4'-phosphate <=> Dephospho-CoA. ATP + Pantetheine 4'-phosphate <=> Diphosphate + Dephospho-CoA (R03035, EC 2.7.7.3). Catalysed by pantetheine-phosphate adenylyltransferase: coaD (OF820_13075).
Nitrogen <=> Ammonia. 16 ATP + Nitrogen + 8 Reduced ferredoxin + 8 H+ + 16 H2O <=> 16 Orthophosphate + 16 ADP + 8 Oxidized ferredoxin + 2 Ammonia + Hydrogen (R05185, EC 1.18.6.1). Catalysed by nitrogenase iron protein NifH: OF820_02635.
5,10-Methylenetetrahydrofolate <=> 5-Methyltetrahydrofolate. 5-Methyltetrahydrofolate + NAD+ <=> 5,10-Methylenetetrahydrofolate + NADH + H+ (R07168, EC 1.5.1.54). Catalysed by methylenetetrahydrofolate reductase (NADH): metF (OF820_01035).
IMP <=> Inosine. IMP + H2O <=> Inosine + Orthophosphate (R01126, EC 3.1.3.5). Catalysed by 5'/3'-nucleotidase: surE; 5'-nucleotidase / UDP-sugar diphosphatase: OF820_03845.
AMP <=> Adenosine. AMP + H2O <=> Adenosine + Orthophosphate (R00183, EC 3.1.3.5). Catalysed by 5'/3'-nucleotidase: surE; 5'-nucleotidase / UDP-sugar diphosphatase: OF820_03845.
Inosine <=> Hypoxanthine. Inosine + Orthophosphate <=> Hypoxanthine + alpha-D-Ribose 1-phosphate (R01863, EC 2.4.2.1). Catalysed by purine-nucleoside phosphorylase: OF820_01720, OF820_03440; purine-nucleoside phosphorylase: deoD.
Thiamin monophosphate <=> Thiamine. Thiamin monophosphate + H2O <=> Thiamine + Orthophosphate (R02135, EC 3.1.3.100). Catalysed by ribosome biogenesis GTPase / thiamine phosphate phosphatase: rsgA (OF820_00315).
2-trans,6-trans-Farnesal <=> Farnesoic acid. 2-trans,6-trans-Farnesal + NAD+ + H2O <=> Farnesoic acid + NADH + H+ (R08146, EC 1.2.1.3). Catalysed by aldehyde dehydrogenase (NAD+): OF820_07050.
Carbamoyl phosphate <=> N-Carbamoyl-L-aspartate. Carbamoyl phosphate + L-Aspartate <=> Orthophosphate + N-Carbamoyl-L-aspartate (R01397, EC 2.1.3.2). Catalysed by aspartate carbamoyltransferase catalytic subunit: OF820_08185.
N-Carbamoyl-L-aspartate <=> (S)-Dihydroorotate. (S)-Dihydroorotate + H2O <=> N-Carbamoyl-L-aspartate (R01993, EC 3.5.2.3). Catalysed by dihydroorotase: OF820_08180.
Orotate + 5-Phospho-alpha-D-ribose 1-diphosphate <=> Orotidine 5'-phosphate. Orotidine 5'-phosphate + Diphosphate <=> Orotate + 5-Phospho-alpha-D-ribose 1-diphosphate (R01870, EC 2.4.2.10). Catalysed by orotate phosphoribosyltransferase: pyrE (OF820_08160).
Orotidine 5'-phosphate <=> UMP. Orotidine 5'-phosphate <=> UMP + CO2 (R00965, EC 4.1.1.23). Catalysed by orotidine-5'-phosphate decarboxylase: pyrF (OF820_08165).
8-Amino-7-oxononanoate <=> 7,8-Diaminononanoate. S-Adenosyl-L-methionine + 8-Amino-7-oxononanoate <=> S-Adenosyl-4-methylthio-2-oxobutanoate + 7,8-Diaminononanoate (R03231, EC 2.6.1.62). Catalysed by adenosylmethionine---8-amino-7-oxononanoate aminotransferase: bioA (OF820_05870).
Dethiobiotin <=> Biotin. Dethiobiotin + Sulfur donor + 2 S-Adenosyl-L-methionine + 2 e- + 2 H+ <=> Biotin + 2 L-Methionine + 2 5'-Deoxyadenosine (R01078, EC 2.8.1.6). Catalysed by biotin synthase: bioB (OF820_05860).
Starch <=> Maltodextrin. Starch + n H2O <=> (n+1) Maltodextrin (R11261, EC 3.2.1.68). Catalysed by isoamylase: glgX (OF820_02370).
Ammonia <=> L-Glutamine. ATP + L-Glutamate + Ammonia <=> ADP + Orthophosphate + L-Glutamine (R00253, EC 6.3.1.2). Catalysed by glutamine synthetase: glnA (OF820_03745).
Carbamoyl phosphate <=> L-Citrulline. Carbamoyl phosphate + L-Ornithine <=> Orthophosphate + L-Citrulline (R01398, EC 2.1.3.3). Catalysed by ornithine carbamoyltransferase: argF (OF820_09975).
L-Tyrosine <=> 3-(4-Hydroxyphenyl)pyruvate. L-Tyrosine + 2-Oxoglutarate <=> 3-(4-Hydroxyphenyl)pyruvate + L-Glutamate (R00734, EC 2.6.1.1). Catalysed by aspartate aminotransferase: OF820_12840, aspC.
Propanoyl-CoA <=> Propenoyl-CoA. Electron-transferring flavoprotein + Propanoyl-CoA <=> Reduced electron-transferring flavoprotein + Propenoyl-CoA (R04432, EC 1.3.8.1). Catalysed by butyryl-CoA dehydrogenase: OF820_10870.
Ascorbate <=> L-Ascorbate 6-phosphate. Protein N(pi)-phospho-L-histidine + Ascorbate <=> Protein histidine + L-Ascorbate 6-phosphate (R07671, EC 2.7.1.194). Catalysed by ascorbate PTS system EIIA or EIIAB component: OF820_04840; ascorbate PTS system EIIB component: OF820_04835, OF820_07790, OF820_09420.
L-Serine <=> Pyruvate. L-Serine <=> Pyruvate + Ammonia (R00220, EC 4.3.1.17). Catalysed by L-serine dehydratase: sdaAA (OF820_03245), sdaAB (OF820_03305).
3-Aminopropanal <=> beta-Alanine. 3-Aminopropanal + NAD+ + H2O <=> beta-Alanine + NADH + H+ (R00904, EC 1.2.1.3). Catalysed by aldehyde dehydrogenase (NAD+): OF820_07050.
UDP-N-acetyl-alpha-D-glucosamine <=> UDP-N-acetyl-2-amino-2-deoxy-D-glucuronate. UDP-N-acetyl-alpha-D-glucosamine + 2 NAD+ + H2O <=> UDP-N-acetyl-2-amino-2-deoxy-D-glucuronate + 2 NADH + 2 H+ (R00421, EC 1.1.1.136). Catalysed by UDP-N-acetyl-D-glucosamine dehydrogenase: OF820_05380.
UDP-2,3-diacetamido-2,3-dideoxy-alpha-D-glucuronate <=> UDP-2,3-diacetamido-2,3-dideoxy-alpha-D-mannuronate (R09600, EC 5.1.3.23). Catalysed by UDP-GlcNAc3NAcA epimerase: wecB (OF820_08755).
N4-Acetylaminobutanal <=> 4-Acetamidobutanoate. N4-Acetylaminobutanal + NAD+ + H2O <=> 4-Acetamidobutanoate + NADH + H+ (R05050, EC 1.2.1.3). Catalysed by aldehyde dehydrogenase (NAD+): OF820_07050.
(S)-1-Pyrroline-5-carboxylate <=> L-Proline. L-Proline + NADP+ <=> (S)-1-Pyrroline-5-carboxylate + NADPH + H+ (R01251, EC 1.5.1.2). Catalysed by pyrroline-5-carboxylate reductase: proC (OF820_05750).
2,5-Dioxopentanoate <=> 2-Oxoglutarate. 2,5-Dioxopentanoate + NADP+ + H2O <=> 2-Oxoglutarate + NADPH + H+ (R00264, EC 1.2.1.3). Catalysed by aldehyde dehydrogenase (NAD+): OF820_07050.
(S)-1-Pyrroline-5-carboxylate <=> L-Proline. L-Proline + NAD+ <=> (S)-1-Pyrroline-5-carboxylate + NADH + H+ (R01248, EC 1.5.1.2). Catalysed by pyrroline-5-carboxylate reductase: proC.
Phenylpyruvate <=> L-Phenylalanine. L-Phenylalanine + 2-Oxoglutarate <=> Phenylpyruvate + L-Glutamate (R00694, EC 2.6.1.1). Catalysed by aspartate aminotransferase: OF820_12840, aspC.
alpha-D-Glucose 6-phosphate <=> D-Glucose 1-phosphate. D-Glucose 1-phosphate <=> alpha-D-Glucose 6-phosphate (R00959, EC 5.4.2.2). Catalysed by phosphoglucomutase: OF820_02330, OF820_04285.
Phosphatidate <=> CDP-diacylglycerol. CTP + Phosphatidate <=> Diphosphate + CDP-diacylglycerol (R01799, EC 2.7.7.41). Catalysed by phosphatidate cytidylyltransferase: OF820_08325.
L-Ornithine <=> D-Ornithine (R00672, EC 5.1.1.12). Catalysed by ornithine racemase: OF820_00060.
L-Ornithine <=> Putrescine. L-Ornithine <=> Putrescine + CO2 (R00670, EC 4.1.1.17). Catalysed by ornithine decarboxylase: OF820_04885.
UDP-N-acetyl-alpha-D-glucosamine <=> UDP-N-acetyl-D-mannosamine (R00420, EC 5.1.3.14). Catalysed by UDP-N-acetylglucosamine 2-epimerase (non-hydrolysing): wecB, wecB (OF820_09045).
Ubiquinone + NADH + H+ => Ubiquinol + NAD+. Ubiquinone + NADH + H+ + 4 H+ <=> Ubiquinol + NAD+ + 4 H+ (R11945, EC 7.1.1.2). Catalysed by NADH-quinone oxidoreductase subunit E: nuoE (OF820_12030); NADH-quinone oxidoreductase subunit F: OF820_03185; NADH-quinone oxidoreductase subunit G: OF820_03190.
D-Ribose 5-phosphate <=> 5-Phospho-alpha-D-ribose 1-diphosphate. ATP + D-Ribose 5-phosphate <=> AMP + 5-Phospho-alpha-D-ribose 1-diphosphate (R01049, EC 2.7.6.1). Catalysed by ribose-phosphate pyrophosphokinase: OF820_10660.
D-Ribose 5-phosphate + D-Glyceraldehyde 3-phosphate + L-Glutamine <=> Pyridoxal phosphate. D-Ribose 5-phosphate + D-Glyceraldehyde 3-phosphate + L-Glutamine <=> Pyridoxal phosphate + L-Glutamate + 3 H2O + Orthophosphate (R10089, EC 4.3.3.6). Catalysed by pyridoxal 5'-phosphate synthase pdxS subunit: pdxS (OF820_10240); pyridoxal 5'-phosphate synthase pdxT subunit: pdxT (OF820_10235).
2-Oxoadipate <=> Glutaryl-CoA. 2-Oxoadipate + CoA + NAD+ <=> Glutaryl-CoA + CO2 + NADH + H+ (R01933, EC 1.2.1.-). Catalysed by dihydrolipoyl dehydrogenase: lpdA.
Presqualene diphosphate <=> 4,4'-Diapophytoene. Presqualene diphosphate <=> 4,4'-Diapophytoene + Diphosphate (R09793, EC 2.5.1.96). Catalysed by 4,4'-diapophytoene synthase: OF820_08595.
Malonyl-[acyl-carrier protein] + Hexadecanoyl-[acp] <=> 3-Oxostearoyl-[acp]. Hexadecanoyl-[acp] + Malonyl-[acyl-carrier protein] <=> 3-Oxostearoyl-[acp] + Acyl-carrier protein + CO2 (R07762, EC 2.3.1.179). Catalysed by 3-oxoacyl-[acyl-carrier-protein] synthase II: fabF.
3-Oxostearoyl-[acp] <=> (3R)-3-Hydroxyoctadecanoyl-[acyl-carrier protein]. 3-Oxostearoyl-[acp] + NADPH + H+ <=> (3R)-3-Hydroxyoctadecanoyl-[acyl-carrier protein] + NADP+ (R07763, EC 1.1.1.100). Catalysed by 3-oxoacyl-[acyl-carrier protein] reductase: OF820_00550, fabG.
(3R)-3-Hydroxyoctadecanoyl-[acyl-carrier protein] <=> (2E)-Octadecenoyl-[acp]. (3R)-3-Hydroxyoctadecanoyl-[acyl-carrier protein] <=> (2E)-Octadecenoyl-[acp] + H2O (R07764, EC 2.3.1.-, 4.2.1.-). Catalysed by 3-hydroxyacyl-[acyl-carrier-protein] dehydratase: fabZ.
(2E)-Octadecenoyl-[acp] <=> Octadecanoyl-[acyl-carrier protein]. (2E)-Octadecenoyl-[acp] + NADH + H+ <=> Octadecanoyl-[acyl-carrier protein] + NAD+ (R07765, EC 1.3.1.9). Catalysed by enoyl-[acyl-carrier protein] reductase II: OF820_10830.
CoA <=> Acyl-carrier protein. CoA + Apo-[acyl-carrier protein] <=> Adenosine 3',5'-bisphosphate + Acyl-carrier protein (R01625, EC 2.7.8.7). Catalysed by holo-[acyl-carrier protein] synthase: acpS (OF820_03060).
Butanoyl-CoA <=> Acetoacetyl-CoA. Butanoyl-CoA + Acetoacetate <=> Butanoic acid + Acetoacetyl-CoA (R01365, EC 2.8.3.9). Catalysed by acetate CoA/acetoacetate CoA-transferase alpha subunit: atoD (OF820_05820); acetate CoA/acetoacetate CoA-transferase beta subunit: OF820_05815.
Acetoacetyl-CoA <=> Acetoacetate. Acetoacetyl-CoA + Acetate <=> Acetoacetate + Acetyl-CoA (R01359, EC 2.8.3.8). Catalysed by acetate CoA/acetoacetate CoA-transferase alpha subunit: atoD; acetate CoA/acetoacetate CoA-transferase beta subunit: OF820_05815.
Propanoyl-CoA <=> Propanoyl phosphate. Propanoyl-CoA + Orthophosphate <=> Propanoyl phosphate + CoA (R00921, EC 2.3.1.8). Catalysed by putative phosphotransacetylase: OF820_12815.
L-Glutamate <=> L-Glutamine. L-Glutamine + H2O <=> L-Glutamate + Ammonia (R00256, EC 3.5.1.2). Catalysed by phosphoribosylformylglycinamidine synthase subunit PurQ / glutaminase: purQ.
2-Oxoglutarate <=> L-Glutamate. 2 L-Glutamate + NADP+ <=> L-Glutamine + 2-Oxoglutarate + NADPH + H+ (R00114, EC 1.4.1.13). Catalysed by glutamate synthase (NADPH) small chain: gltA.
2-Oxoglutarate <=> L-Glutamate. L-Glutamate + NAD+ + H2O <=> 2-Oxoglutarate + Ammonia + NADH + H+ (R00243, EC 1.4.1.3). Catalysed by glutamate dehydrogenase (NAD(P)+): OF820_12905.
(4R)-4-Hydroxy-2-oxoglutarate <=> L-erythro-4-Hydroxyglutamate. L-erythro-4-Hydroxyglutamate + 2-Oxoglutarate <=> (4R)-4-Hydroxy-2-oxoglutarate + L-Glutamate (R05052, EC 2.6.1.1). Catalysed by aspartate aminotransferase: OF820_12840, aspC.
L-Serine + Glyoxylate <=> Glycine + Hydroxypyruvate. L-Serine + Pyruvate <=> Hydroxypyruvate + L-Alanine (R00585, EC 2.6.1.51). Catalysed by serine---pyruvate transaminase: OF820_11685.
Pyridoxine <=> Pyridoxine phosphate. ATP + Pyridoxine <=> ADP + Pyridoxine phosphate (R01909, EC 2.7.1.35). Catalysed by pyridoxine kinase: OF820_10760.
Glycine <=> L-2-Amino-3-oxobutanoic acid. Acetyl-CoA + Glycine <=> CoA + L-2-Amino-3-oxobutanoic acid (R00371, EC 2.3.1.29). Catalysed by glycine C-acetyltransferase: OF820_00015.
L-Threonine <=> L-2-Amino-3-oxobutanoic acid. L-Threonine + NAD+ <=> L-2-Amino-3-oxobutanoic acid + NADH + H+ (R01465, EC 1.1.1.103). Catalysed by threonine 3-dehydrogenase: tdh (OF820_00010).
Ammonia <=> Hydroxylamine. Ammonia + NAD+ + H2O <=> Hydroxylamine + NADH + H+ (R00143, EC 1.7.99.1). Catalysed by hydroxylamine reductase: hcp (OF820_00620).
Ammonia <=> Carbamoyl phosphate. ATP + Ammonia + HCO3- <=> ADP + Carbamoyl phosphate + H2O (R00150, EC 2.7.2.2). Catalysed by carbamate kinase: arcC (OF820_09970).
Acetaldehyde <=> Acetate. Acetaldehyde + NAD+ + H2O <=> Acetate + NADH + H+ (R00710, EC 1.2.1.3). Catalysed by aldehyde dehydrogenase (NAD+): OF820_07050.
Acetyl phosphate <=> Acetate. Acetyl phosphate + H2O <=> Acetate + Orthophosphate (R00317, EC 3.6.1.7). Catalysed by acylphosphatase: OF820_00950.
Pyruvate <=> Acetyl-CoA. Acetyl-CoA + Formate <=> CoA + Pyruvate (R00212, EC 2.3.1.54). Catalysed by formate C-acetyltransferase: pflB (OF820_03790).
Pyruvate <=> (R)-Lactate. (R)-Lactate + NAD+ <=> Pyruvate + NADH + H+ (R00704, EC 1.1.1.28). Catalysed by D-lactate dehydrogenase: OF820_04665.
Pyruvate <=> L-Cysteine. L-Cysteine + H2O <=> Hydrogen sulfide + Pyruvate + Ammonia (R00782, EC 4.4.1.13). Catalysed by cysteine-S-conjugate beta-lyase: OF820_02325.
L-Cystine <=> Thiocysteine. L-Cystine + H2O <=> Pyruvate + Ammonia + Thiocysteine (R02408, EC 4.4.1.13). Catalysed by cysteine-S-conjugate beta-lyase: OF820_02325.
L-Cysteate <=> 3-Sulfopyruvate. L-Cysteate + 2-Oxoglutarate <=> 3-Sulfopyruvate + L-Glutamate (R02433, EC 2.6.1.1). Catalysed by aspartate aminotransferase: OF820_12840, aspC.
D-Alanine <=> D-Alanyl-D-alanine. ATP + 2 D-Alanine <=> ADP + Orthophosphate + D-Alanyl-D-alanine (R01150, EC 6.3.2.4). Catalysed by D-alanine-D-alanine ligase: OF820_01670.
D-Cysteine <=> Pyruvate. D-Cysteine + H2O <=> Hydrogen sulfide + Ammonia + Pyruvate (R01874, EC 4.4.1.15). Catalysed by D-cysteine desulfhydrase: OF820_12975.
3-Sulfinylpyruvate <=> 3-Sulfino-L-alanine. 3-Sulfino-L-alanine + 2-Oxoglutarate <=> 3-Sulfinylpyruvate + L-Glutamate (R02619, EC 2.6.1.1). Catalysed by aspartate aminotransferase: OF820_12840, aspC.
L-Cysteine + [Enzyme]-cysteine <=> [Enzyme]-S-sulfanylcysteine. [Enzyme]-cysteine + L-Cysteine <=> [Enzyme]-S-sulfanylcysteine + L-Alanine (R07460, EC 2.8.1.7). Catalysed by cysteine desulfurase: OF820_05310, OF820_11740.
Mercaptopyruvate <=> L-Cysteine. L-Cysteine + 2-Oxoglutarate <=> Mercaptopyruvate + Glutamate (R00896, EC 2.6.1.1). Catalysed by aspartate aminotransferase: OF820_12840, aspC.
Phosphoenolpyruvate <=> Pyruvate. Nucleoside triphosphate + Pyruvate <=> NDP + Phosphoenolpyruvate (R02320, EC 2.7.1.40). Catalysed by pyruvate kinase: pyk.
Oxaloacetate <=> Pyruvate. Oxaloacetate + 2 Sodium cation <=> Pyruvate + CO2 + 2 Sodium cation (R12212, EC 7.2.4.2). Catalysed by oxaloacetate decarboxylase (Na+ extruding) subunit alpha: OF820_11550; carboxybiotin decarboxylase: OF820_04195.
Glyoxylate <=> Glycolate. Glycolate + NAD+ <=> Glyoxylate + NADH + H+ (R00717, EC 1.1.1.26). Catalysed by glyoxylate reductase: OF820_01145.
2-Oxoglutarate <=> Succinyl-CoA. 2-Oxoglutarate + CoA + NAD+ <=> Succinyl-CoA + CO2 + NADH + H+ (R08549, EC 1.2.1.105). Catalysed by dihydrolipoyl dehydrogenase: lpdA.
D-Glutamate <=> D-Glutamine. D-Glutamine + H2O <=> D-Glutamate + Ammonia (R01579, EC 3.5.1.2). Catalysed by phosphoribosylformylglycinamidine synthase subunit PurQ / glutaminase: purQ.
2-Methylpropanoyl-CoA <=> 2-Methylprop-2-enoyl-CoA. 2-Methylpropanoyl-CoA + Acceptor <=> 2-Methylprop-2-enoyl-CoA + Reduced acceptor (R02661, EC 1.3.8.1). Catalysed by butyryl-CoA dehydrogenase: OF820_10870.
(S)-Methylmalonate semialdehyde <=> Methylmalonate. (S)-Methylmalonate semialdehyde + NAD+ + H2O <=> Methylmalonate + NADH + H+ (R03869, EC 1.2.1.3). Catalysed by aldehyde dehydrogenase (NAD+): OF820_07050.
Mandelonitrile <=> Prunasin. Prunasin + H2O <=> Mandelonitrile + D-Glucose (R02558, EC 3.2.1.21). Catalysed by beta-glucosidase: OF820_07500, OF820_07565.
Prunasin <=> Amygdalin. Prunasin + D-Glucose <=> Amygdalin + H2O (R02985, EC 3.2.1.21). Catalysed by beta-glucosidase: OF820_07500, OF820_07565.
Quercetin <=> Isoquercitrin. Isoquercitrin + H2O <=> Quercetin + beta-D-Glucose (R13065, EC 3.2.1.21). Catalysed by beta-glucosidase: OF820_07500, OF820_07565.
Itaconate <=> Itaconyl-CoA. ATP + Itaconate + CoA <=> ADP + Orthophosphate + Itaconyl-CoA (R02404, EC 6.2.1.5). Catalysed by succinyl-CoA synthetase alpha subunit: OF820_07230; succinyl-CoA synthetase beta subunit: OF820_07235.
Glycerone phosphate <=> Methylglyoxal. Glycerone phosphate <=> Methylglyoxal + Orthophosphate (R01016, EC 4.2.3.3). Catalysed by methylglyoxal synthase: OF820_01120.
D-Fructose 6-phosphate <=> D-Fructose 1,6-bisphosphate. Diphosphate + D-Fructose 6-phosphate <=> Orthophosphate + D-Fructose 1,6-bisphosphate (R00764, EC 2.7.1.90). Catalysed by ATP-dependent phosphofructokinase / diphosphate-dependent phosphofructokinase: OF820_02280.
GTP <=> Guanosine 3'-diphosphate 5'-triphosphate. ATP + GTP <=> AMP + Guanosine 3'-diphosphate 5'-triphosphate (R00429, EC 2.7.6.5). Catalysed by GTP diphosphokinase / guanosine-3',5'-bis(diphosphate) 3'-diphosphatase: OF820_02145.
Guanosine 3',5'-bis(diphosphate) <=> GDP. Guanosine 3',5'-bis(diphosphate) + H2O <=> GDP + Diphosphate (R00336, EC 3.1.7.2). Catalysed by GTP diphosphokinase / guanosine-3',5'-bis(diphosphate) 3'-diphosphatase: OF820_02145.
GDP <=> GTP. GTP + Pyruvate <=> GDP + Phosphoenolpyruvate (R00430, EC 2.7.1.40). Catalysed by pyruvate kinase: pyk.
Guanine <=> GMP. GMP + Diphosphate <=> Guanine + 5-Phospho-alpha-D-ribose 1-diphosphate (R01229, EC 2.4.2.22, 2.4.2.8). Catalysed by hypoxanthine phosphoribosyltransferase: hpt (OF820_01715); xanthine phosphoribosyltransferase: OF820_11920.
Xanthine <=> Xanthosine 5'-phosphate. Xanthosine 5'-phosphate + Diphosphate <=> Xanthine + 5-Phospho-alpha-D-ribose 1-diphosphate (R02142, EC 2.4.2.22, 2.4.2.8). Catalysed by hypoxanthine phosphoribosyltransferase: hpt; xanthine phosphoribosyltransferase: OF820_11920.
Xanthosine 5'-phosphate <=> Xanthosine. Xanthosine 5'-phosphate + H2O <=> Xanthosine + Orthophosphate (R02719, EC 3.1.3.5). Catalysed by 5'/3'-nucleotidase: surE; 5'-nucleotidase / UDP-sugar diphosphatase: OF820_03845.
Xanthosine <=> Xanthine. Xanthosine + Orthophosphate <=> Xanthine + alpha-D-Ribose 1-phosphate (R02297, EC 2.4.2.1). Catalysed by purine-nucleoside phosphorylase: OF820_01720, OF820_03440; purine-nucleoside phosphorylase: deoD.
dGTP <=> dGMP. dGTP + H2O <=> dGMP + Diphosphate (R01855, EC 3.6.1.-). Catalysed by XTP/dITP diphosphohydrolase: rdgB (OF820_00305).
Deoxyguanosine <=> dGMP. ATP + Deoxyguanosine <=> ADP + dGMP (R01967, EC 2.7.1.113). Catalysed by deoxyguanosine kinase: OF820_05110.
Deoxyguanosine <=> dGMP. dGMP + H2O <=> Deoxyguanosine + Orthophosphate (R01968, EC 3.1.3.5). Catalysed by 5'/3'-nucleotidase: surE; 5'-nucleotidase / UDP-sugar diphosphatase: OF820_03845.
Deoxyguanosine <=> Guanine. Deoxyguanosine + Orthophosphate <=> Guanine + 2-Deoxy-D-ribose 1-phosphate (R01969, EC 2.4.2.1). Catalysed by purine-nucleoside phosphorylase: OF820_01720, OF820_03440; purine-nucleoside phosphorylase: deoD.
GTP <=> dGTP. GTP + Formate <=> dGTP + CO2 + H2O (R11633, EC 1.1.98.6). Catalysed by ribonucleoside-triphosphate reductase (formate): OF820_07250.
Tetrahydrofolate <=> Folinic acid. Folinic acid + L-Glutamate <=> Tetrahydrofolate + N-Formyl-L-glutamate (R03189, EC 2.1.2.5). Catalysed by glutamate formiminotransferase / 5-formyltetrahydrofolate cyclo-ligase: ftcD.
Folinic acid <=> 5,10-Methenyltetrahydrofolate. ATP + Folinic acid + H+ <=> ADP + Orthophosphate + 5,10-Methenyltetrahydrofolate (R02301, EC 6.3.3.2). Catalysed by glutamate formiminotransferase / 5-formyltetrahydrofolate cyclo-ligase: ftcD.
Tetrahydrofolate <=> 10-Formyltetrahydrofolate. L-Methionyl-tRNA + 10-Formyltetrahydrofolate <=> Tetrahydrofolate + N-Formylmethionyl-tRNA (R03940, EC 2.1.2.9). Catalysed by methionyl-tRNA formyltransferase: fmt (OF820_03595).
Tetrahydrofolate <=> 5,10-Methenyltetrahydrofolate. 5'-Phosphoribosylglycinamide + 5,10-Methenyltetrahydrofolate + H2O <=> 5'-Phosphoribosyl-N-formylglycinamide + Tetrahydrofolate (R04326, EC 2.1.2.2). Catalysed by phosphoribosylglycinamide formyltransferase 1: purN.
Adenosine <=> Adenine. Adenosine + Orthophosphate <=> Adenine + alpha-D-Ribose 1-phosphate (R01561, EC 2.4.2.1). Catalysed by purine-nucleoside phosphorylase: OF820_01720, OF820_03440; purine-nucleoside phosphorylase: deoD.
AMP <=> Adenine. AMP + Diphosphate <=> Adenine + 5-Phospho-alpha-D-ribose 1-diphosphate (R00190, EC 2.4.2.7). Catalysed by adenine phosphoribosyltransferase: OF820_07265.
dATP <=> dADP. dATP + Pyruvate <=> dADP + Phosphoenolpyruvate (R01138, EC 2.7.1.40). Catalysed by pyruvate kinase: pyk.
dADP <=> dAMP. ATP + dAMP <=> ADP + dADP (R01547, EC 2.7.4.3). Catalysed by adenylate kinase: OF820_12550.
dAMP <=> Deoxyadenosine. dAMP + H2O <=> Deoxyadenosine + Orthophosphate (R02088, EC 3.1.3.5). Catalysed by 5'/3'-nucleotidase: surE; 5'-nucleotidase / UDP-sugar diphosphatase: OF820_03845.
Deoxyadenosine <=> Adenine. Deoxyadenosine + Orthophosphate <=> Adenine + 2-Deoxy-D-ribose 1-phosphate (R02557, EC 2.4.2.1). Catalysed by purine-nucleoside phosphorylase: OF820_01720, OF820_03440; purine-nucleoside phosphorylase: deoD.
dAMP <=> Deoxyadenosine. ATP + Deoxyadenosine <=> ADP + dAMP (R02089, EC 2.7.1.76). Catalysed by deoxyadenosine/deoxycytidine kinase: OF820_05105.
ATP <=> dATP. ATP + Formate <=> dATP + CO2 + H2O (R11634, EC 1.1.98.6). Catalysed by ribonucleoside-triphosphate reductase (formate): OF820_07250.
L-Methionine <=> Methanethiol. L-Methionine + H2O <=> Methanethiol + Ammonia + 2-Oxobutanoate (R00654, EC 4.4.1.11). Catalysed by methionine-gamma-lyase: OF820_09795.
Cob(I)yrinate a,c diamide <=> Adenosyl cobyrinate a,c diamide. Cob(I)yrinate a,c diamide + ATP <=> Adenosyl cobyrinate a,c diamide + Triphosphate (R05220, EC 2.5.1.17). Catalysed by cob(I)alamin adenosyltransferase: OF820_00190; cob(I)alamin adenosyltransferase: OF820_00470, OF820_06660.
1-(5'-Phosphoribosyl)-5-amino-4-imidazolecarboxamide <=> 5-Amino-4-imidazolecarboxyamide. 1-(5'-Phosphoribosyl)-5-amino-4-imidazolecarboxamide + Diphosphate <=> 5-Amino-4-imidazolecarboxyamide + 5-Phospho-alpha-D-ribose 1-diphosphate (R04378, EC 2.4.2.7). Catalysed by adenine phosphoribosyltransferase: OF820_07265.
Hypoxanthine <=> Deoxyinosine. Deoxyinosine + Orthophosphate <=> Hypoxanthine + 2-Deoxy-D-ribose 1-phosphate (R02748, EC 2.4.2.1). Catalysed by purine-nucleoside phosphorylase: OF820_01720, OF820_03440; purine-nucleoside phosphorylase: deoD.
IMP <=> Hypoxanthine. IMP + Diphosphate <=> Hypoxanthine + 5-Phospho-alpha-D-ribose 1-diphosphate (R01132, EC 2.4.2.8). Catalysed by hypoxanthine phosphoribosyltransferase: hpt.
Dimethylallyl diphosphate <=> tRNA containing 6-isopentenyladenosine. Dimethylallyl diphosphate + tRNA adenine <=> Diphosphate + tRNA containing 6-isopentenyladenosine (R01122, EC 2.5.1.75). Catalysed by tRNA dimethylallyltransferase: miaA (OF820_01770).
2-Oxobutanoate <=> Propanoyl-CoA. 2 Oxidized ferredoxin + 2-Oxobutanoate + CoA <=> 2 Reduced ferredoxin + Propanoyl-CoA + CO2 + 2 H+ (R01199, EC 1.2.7.1). Catalysed by pyruvate ferredoxin oxidoreductase alpha subunit: porA; pyruvate ferredoxin oxidoreductase beta subunit: OF820_11585; pyruvate ferredoxin oxidoreductase delta subunit: OF820_11595; pyruvate ferredoxin oxidoreductase gamma subunit: OF820_11600.
2-Oxobutanoate <=> Propanoyl-CoA. 2-Oxobutanoate + CoA <=> Propanoyl-CoA + Formate (R06987, EC 2.3.1.54). Catalysed by formate C-acetyltransferase: pflB.
D-Fructose <=> D-Fructose 6-phosphate. ATP + D-Fructose <=> ADP + D-Fructose 6-phosphate (R00760, EC 2.7.1.4). Catalysed by fructokinase: OF820_06665.
D-Fructose 1-phosphate <=> Glycerone phosphate. D-Fructose 1-phosphate <=> Glycerone phosphate + D-Glyceraldehyde (R02568, EC 4.1.2.13). Catalysed by fructose-bisphosphate aldolase, class II: fba.
D-Fructose 1-phosphate <=> D-Fructose 1,6-bisphosphate. ATP + D-Fructose 1-phosphate <=> ADP + D-Fructose 1,6-bisphosphate (R13203, EC 2.7.1.56). Catalysed by 1-phosphofructokinase: OF820_00820.
D-Fructose <=> D-Fructose 1-phosphate. Protein N(pi)-phospho-L-histidine + D-Fructose <=> Protein histidine + D-Fructose 1-phosphate (R03232, EC 2.7.1.202). Catalysed by fructose PTS system EIIBC or EIIC component: OF820_05555.
alpha-D-Glucose <=> beta-D-Glucose (R01602, EC 5.1.3.3). Catalysed by aldose 1-epimerase: OF820_06885.
beta-D-Glucose <=> beta-D-Glucose 6-phosphate. ATP + beta-D-Glucose <=> ADP + beta-D-Glucose 6-phosphate (R01600, EC 2.7.1.2). Catalysed by glucokinase: OF820_00665.
alpha-D-Glucose 6-phosphate <=> alpha-D-Glucose. Protein N(pi)-phospho-L-histidine + D-Glucose <=> Protein histidine + alpha-D-Glucose 6-phosphate (R02738, EC 2.7.1.199). Catalysed by sugar PTS system EIIA component: OF820_10420.
CMP <=> Cytidine. CMP + H2O <=> Cytidine + Orthophosphate (R00511, EC 3.1.3.5). Catalysed by 5'/3'-nucleotidase: surE; 5'-nucleotidase / UDP-sugar diphosphatase: OF820_03845.
Cytidine <=> Uridine. Cytidine + H2O <=> Uridine + Ammonia (R01878, EC 3.5.4.5). Catalysed by cytidine deaminase: OF820_05175.
Uracil <=> Pseudouridine 5'-phosphate. Uracil + D-Ribose 5-phosphate <=> Pseudouridine 5'-phosphate + H2O (R01055, EC 4.2.1.70). Catalysed by pseudouridylate synthase: OF820_02315.
Cytidine <=> Cytosine. Cytidine + Orthophosphate <=> Cytosine + alpha-D-Ribose 1-phosphate (R02296, EC 2.4.2.2). Catalysed by pyrimidine-nucleoside phosphorylase: OF820_00175.
CMP <=> Cytidine. ATP + Cytidine <=> ADP + CMP (R00513, EC 2.7.1.48). Catalysed by uridine kinase: OF820_11570.
CMP <=> Cytidine. UTP + Cytidine <=> UDP + CMP (R00516). Catalysed by uridine kinase: OF820_11570.
CMP <=> Cytidine. GTP + Cytidine <=> GDP + CMP (R00517, EC 2.7.1.48). Catalysed by uridine kinase: OF820_11570.
CMP <=> Cytidine. dATP + Cytidine <=> dADP + CMP (R01548). Catalysed by uridine kinase: OF820_11570.
CMP <=> Cytidine. dGTP + Cytidine <=> dGDP + CMP (R02091). Catalysed by uridine kinase: OF820_11570.
CMP <=> Cytidine. dCTP + Cytidine <=> dCDP + CMP (R02371). Catalysed by uridine kinase: OF820_11570.
CMP <=> Cytidine. dUTP + Cytidine <=> dUDP + CMP (R02372). Catalysed by uridine kinase: OF820_11570.
CDP <=> CMP. ATP + CMP <=> ADP + CDP (R00512, EC 2.7.4.25). Catalysed by CMP/dCMP kinase: cmk (OF820_07325).
dUDP <=> dUMP. ATP + dUMP <=> ADP + dUDP (R02098, EC 2.7.4.9). Catalysed by dTMP kinase: OF820_03025.
dUMP <=> dCMP. dCMP + H2O <=> dUMP + Ammonia (R01663, EC 3.5.4.12). Catalysed by dCMP deaminase: OF820_00705.
dUTP <=> UTP. UTP + Formate <=> dUTP + CO2 + H2O (R11635, EC 1.1.98.6). Catalysed by ribonucleoside-triphosphate reductase (formate): OF820_07250.
CTP <=> dCTP. CTP + Formate <=> dCTP + CO2 + H2O (R11636, EC 1.1.98.6). Catalysed by ribonucleoside-triphosphate reductase (formate): OF820_07250.
L-Lysine <=> (3S)-3,6-Diaminohexanoate (R00461, EC 5.4.3.2). Catalysed by lysine 2,3-aminomutase: ablA (OF820_10905).
(3S)-3,6-Diaminohexanoate <=> (3S,5S)-3,5-Diaminohexanoate (R03275, EC 5.4.3.3). Catalysed by beta-lysine 5,6-aminomutase alpha subunit: OF820_10920; beta-lysine 5,6-aminomutase beta subunit: OF820_10925.
(3S,5S)-3,5-Diaminohexanoate <=> (S)-5-Amino-3-oxohexanoic acid. (3S,5S)-3,5-Diaminohexanoate + H2O + NAD+ <=> (S)-5-Amino-3-oxohexanoic acid + Ammonia + NADH + H+ (R03349, EC 1.4.1.11). Catalysed by L-erythro-3,5-diaminohexanoate dehydrogenase: OF820_10900.
(S)-5-Amino-3-oxohexanoic acid <=> L-3-Aminobutyryl-CoA. (S)-5-Amino-3-oxohexanoic acid + Acetyl-CoA <=> L-3-Aminobutyryl-CoA + Acetoacetate (R10564, EC 2.3.1.247). Catalysed by 3-keto-5-aminohexanoate cleavage enzyme: OF820_10895.
L-3-Aminobutyryl-CoA <=> Crotonoyl-CoA. L-3-Aminobutyryl-CoA <=> Crotonoyl-CoA + Ammonia (R03030, EC 4.3.1.14). Catalysed by 3-aminobutyryl-CoA ammonia-lyase: OF820_10890.
5-Aminopentanoate <=> D-Proline (R02825, EC 1.4.1.12). Catalysed by 2,4-diaminopentanoate dehydrogenase: ord (OF820_08020).
Glutaconyl-1-CoA <=> Crotonoyl-CoA. Glutaconyl-1-CoA <=> Crotonoyl-CoA + CO2 (R03028, EC 1.3.8.6, 7.2.4.5). Catalysed by carboxybiotin decarboxylase: OF820_04195.
D-Lysine <=> (2R,5S)-2,5-Diaminohexanoate (R02852, EC 5.4.3.3). Catalysed by beta-lysine 5,6-aminomutase alpha subunit: OF820_10920; beta-lysine 5,6-aminomutase beta subunit: OF820_10925.
(2R,5S)-2,5-Diaminohexanoate <=> 2-Amino-5-oxohexanoate. (2R,5S)-2,5-Diaminohexanoate + H2O + NAD+ <=> 2-Amino-5-oxohexanoate + Ammonia + NADH + H+ (R04687, EC 1.4.1.12). Catalysed by 2,4-diaminopentanoate dehydrogenase: ord.
(2R,5S)-2,5-Diaminohexanoate <=> 2-Amino-5-oxohexanoate. (2R,5S)-2,5-Diaminohexanoate + H2O + NADP+ <=> 2-Amino-5-oxohexanoate + Ammonia + NADPH + H+ (R04688, EC 1.4.1.12). Catalysed by 2,4-diaminopentanoate dehydrogenase: ord.
L-Serine <=> Dehydroalanine. L-Serine <=> Dehydroalanine + H2O (R00590, EC 4.3.1.17). Catalysed by L-serine dehydratase: sdaAA, sdaAB.
L-Serine <=> 5,10-Methylenetetrahydromethanopterin. L-Serine + 5,6,7,8-Tetrahydromethanopterin <=> 5,10-Methylenetetrahydromethanopterin + Glycine + H2O (R09099, EC 2.1.2.1). Catalysed by glycine hydroxymethyltransferase: OF820_04615.
Hydroxyproline <=> L-1-Pyrroline-3-hydroxy-5-carboxylate. Hydroxyproline + NAD+ <=> L-1-Pyrroline-3-hydroxy-5-carboxylate + NADH + H+ (R03291, EC 1.5.1.2). Catalysed by pyrroline-5-carboxylate reductase: proC.
Hydroxyproline <=> L-1-Pyrroline-3-hydroxy-5-carboxylate. Hydroxyproline + NADP+ <=> L-1-Pyrroline-3-hydroxy-5-carboxylate + NADPH + H+ (R03293, EC 1.5.1.2). Catalysed by pyrroline-5-carboxylate reductase: proC.
Hydroxyproline <=> (S)-1-Pyrroline-5-carboxylate. Hydroxyproline <=> (S)-1-Pyrroline-5-carboxylate + H2O (R11819, EC 4.2.1.172). Catalysed by trans-4-hydroxy-L-proline dehydratase: OF820_05755.

Name of this pathway: Metabolic pathways - Oceanotoga sp. DSM 15011
KEGG pathway ocs01100
